Exopolysaccharide biosynthesis - Rhodopseudomonas sp. P1
KEGG pathway rhoe00543
Organism: Rhodopseudomonas sp. P1 (Prokaryotes > Bacteria > Alphaproteobacteria > Rhodopseudomonas)
The steps and any description are KEGG's general ones. This genome's genes are matched to them by orthology.
Only part of this genome's gene assignments is listed here.
Class: Metabolism > Glycan biosynthesis and metabolism

Genes:
  LRC39_13120: MBOAT family protein [K19294]
